One subsystem of SNB_75_Zielinski_2017_core (PhysiCelldFBA/dfba_sbml_models), a genome-scale metabolic model of Homo sapiens: 4 reactions and 4 genes.
The model file names no subsystems; reactions are grouped by the subsystem or pathway that their identifiers have in BiGG, VMH, KEGG or MetaCyc, so a group may be only a fragment of its pathway.

1. argininosuccinate synthase, EC 6.3.4.5
   L-Aspartate + ATP + L-Citrulline -> AMP + N(omega)-(L-Arginino)succinate + H+ + Diphosphate  (cytosol)
   Genes: ASS1 or ASS1

2. argininosuccinate lyase, EC 4.3.2.1
   N(omega)-(L-Arginino)succinate <-> L-Arginine + Fumarate  (cytosol)
   Genes: ASL

3. carbamoyl-phosphate synthase (glutamine-hydrolysing), EC 6.3.5.5
   2 ATP + L-Glutamine + H2O + Bicarbonate -> 2 ADP + Carbamoyl phosphate + L-Glutamate + 2 H+ + Phosphate  (cytosol)
   Genes: CAD

4. pyrroline-5-carboxylate reductase (m), EC 1.5.1.2
   1-Pyrroline-5-carboxylate + 2 H+ + Nicotinamide adenine dinucleotide phosphate - reduced <-> Nicotinamide adenine dinucleotide phosphate + L-Proline  (mitochondrion)
   Genes: PYCR1 or PYCR1

Genes: ASL, ASS1, CAD, PYCR1

Subsystem: Arginine and proline metabolism